4 hydroxyphenylacetate catabolism in an organism or community that the file does not name
Subsystem of M8_S152.asm1 (Gibbons-Lab/2023_cdiff_venturelli), a genome-scale metabolic model of an organism or community that the file does not name. It holds 5 reactions and 1 gene.
The model file names no subsystems; reactions are grouped by the subsystem or pathway that their identifiers have in BiGG, VMH, KEGG or MetaCyc, so a group may be only a fragment of its pathway.

1. 4 hydroxyphenylacetate 3 monooxygenase FADH2 (4HOXPACMOF), EC 1.14.14.9
   4-Hydroxyphenylacetate + Flavin adenine dinucleotide reduced + O2 -> 3-4-Dihydroxyphenylacetate + Flavin adenine dinucleotide oxidized + H2O  (cytosol)

2. 3 4 dihydroxyphenylacetate 2 3 dioxygenase (DHPDO), EC 1.13.11.15
   3-4-Dihydroxyphenylacetate + O2 -> 2-Hydroxy-5-carboxymethylmuconate-Semialdehyde + H+  (cytosol)

3. 4 carboxy 2 hydroxymuconate 6 semialdehyde dehydrogenase (CMCMSAD), EC 1.1.1.312, 1.2.1.60
   2-Hydroxy-5-carboxymethylmuconate-Semialdehyde + H2O + Nicotinamide adenine dinucleotide -> 5-Carboxymethyl-2-hydroxymuconate + 2 H+ + Nicotinamide adenine dinucleotide - reduced  (cytosol)

4. 5 carboxymethyl 2 hydroxymuconate delta isomerase (CMHMI), EC 5.3.3.10
   5-Carboxymethyl-2-hydroxymuconate -> 5-Carboxy-2-oxohept-3-enedioate  (cytosol)

5. 5 carboxy 2 oxohept 3 enedioate decarboxylation (OPTCCL)
   5-Carboxy-2-oxohept-3-enedioate + H+ -> 2-Hydroxyhepta-2-4-dienedioate + CO2  (cytosol)
   Genes: M8_S152_k141_27_34